Butirosin and neomycin biosynthesis in Shewanella piezotolerans (strain WP3 / JCM 13877)
Subsystem of Path2Models BMID000000140839, a genome-scale metabolic model of Shewanella piezotolerans (strain WP3 / JCM 13877). It holds 2 reactions and 4 genes.
The model assigns no subsystems; reactions are grouped by the KEGG pathway of their KEGG reaction, so a group may be only a fragment of its pathway. Arrows are two-way because the pipeline did not curate directions.

reaction | equation | compartment | EC | gene rule | PMID
MNXR55427_i: FMNH2:NAD+ oxidoreductase | 2 H(+) + NADH(2-) + flavin mononucleotide ⇌ FMNH2 + NAD(+) | intracellular | 1.5.1.-, 1.5.1.29, 1.5.1.39, 1.5.1.41, 1.5.1.42 | swp_4642 or MetaCyc_GH6V_1043_MONOMER | -
MNXR55424_i: FMNH2:NADP+ oxidoreductase | 2 H(+) + flavin mononucleotide + NADPH ⇌ FMNH2 + NADP(+) | intracellular | 1.5.1.-, 1.5.1.29, 1.5.1.38, 1.5.1.39 | swp_4642 or MetaCyc_GH6V_4502_MONOMER or MetaCyc_GH6V_4004_MONOMER | -